One subsystem of 38284.26 (emmamglass/ProbioticsAndWomensHealth), a genome-scale metabolic model of Corynebacterium accolens: 10 reactions and 18 genes.
The model file names no subsystems; reactions are grouped by the subsystem or pathway that their identifiers have in BiGG, VMH, KEGG or MetaCyc, so a group may be only a fragment of its pathway.
Gene identifiers with a prefix, such as srat:FY406_04380, appear to be sequence matches in KEGG and can belong to other species.

- N-Succinyl-L-2,6-diaminopimelate + H2O <=> LL-2,6-Diaminopimelate + Succinate in the cytosol. N-Succinyl-LL-2,6-diaminoheptanedioate amidohydrolase (EC 3.5.1.18), encoded by srat:FY406_04380 or acia:SE86_04935 or car:cauri_0989.
- LL-2,6-Diaminopimelate <=> meso-2,6-Diaminopimelate in the cytosol. DAPE (EC 5.1.1.7), encoded by csx:CSING_08125.
- meso-2,6-Diaminopimelate + H+ => L-Lysine + CO2 in the cytosol. DAP-decarboxylase (EC 4.1.1.20), encoded by caer:CSV91_01285 or ccj:UL81_04840.
- UDP-N-acetylmuramoyl-L-alanyl-D-glutamate + ATP + meso-2,6-Diaminopimelate => UDP-N-acetylmuramoyl-L-alanyl-D-gamma-glutamyl-meso-2-6-diaminopimelate + ADP + Phosphate + H+ in the cytosol. Udp-N-Acetylmuramoyl-L-Alanyl-D-Glutamate:(L)-Meso-2,6-Diaminoheptanedioate Gamma-Ligase (Adp-Forming) (EC 6.3.2.13), encoded by cmin:NCTC10288_00807.
- Ala-Ala + UDP-N-acetylmuramoyl-L-alanyl-D-gamma-glutamyl-meso-2-6-diaminopimelate + ATP <=> UDP-N-acetylmuramoyl-L-alanyl-D-glutamyl-6-carboxy-L-lysyl-D-alanyl- D-alanine + ADP + Phosphate + H+ in the cytosol. UDP-N-acetylmuramoyl-L-alanyl-D-glutamyl-meso-2,6-diaminopimeloyl-D-alanyl-D-alanine synthetase (EC 6.3.2.10, 6.3.2.15), encoded by car:cauri_1671 or upv:EJN92_15375 or hmo:HM1_1592 or slac:SKTS_14590.
- L-2-Aminoadipate + 2-Oxoglutarate <=> 2-Oxoadipate + L-Glutamate in the cytosol. 2-Aminoadipic Aminotransferase (EC 2.6.1.39), encoded by dze:Dd1591_4054 or dml:Dmul_28110 or dgi:Desgi_0526.
- 2-Oxoglutarate + N-Succinyl-L-2,6-diaminopimelate <=> L-Glutamate + N-Succinyl-L-2-amino-6-oxopimelate in the cytosol. N-Succinyl-L-2,6-Diaminoheptanedioate:2-Oxoglutarate Amino-Transferase (EC 2.6.1.17), encoded by crd:CRES_0728 or cstr:CBE89_06845.
- tetrahydrodipicolinate + H2O + Succinyl-CoA <=> N-Succinyl-L-2-amino-6-oxopimelate + CoA in the cytosol. Succinyl-Coa:2,3,4,5-Tetrahydropyridine-2,6-Dicarboxylate N-Succinyltransferase (EC 2.3.1.117), encoded by car:cauri_0987.
- NAD + tetrahydrodipicolinate <=> Dihydrodipicolinate + NADH + H+ in the cytosol. (S)-2,3,4,5-tetrahydropyridine-2,6-dicarboxylate:NAD(P)+ oxidoreductase (EC 1.3.1.26), encoded by cstr:CBE89_05830.
- NADP + tetrahydrodipicolinate <=> NADPH + H+ + Dihydrodipicolinate in the cytosol. (S)-2,3,4,5-tetrahydropyridine-2,6-dicarboxylate:NAD(P)+ oxidoreductase (EC 1.3.1.26), encoded by cstr:CBE89_05830.

Subsystem: Lysine biosynthesis